One subsystem of LF_bin_17_pep (JianfengLiu1/Biohydrogen_GEMs_iMeta), a genome-scale metabolic model of an organism or community that the file does not name: 15 reactions and 3 genes.
The model file names no subsystems; reactions are grouped by the subsystem or pathway that their identifiers have in BiGG, VMH, KEGG or MetaCyc, so a group may be only a fragment of its pathway.

reaction | equation | compartment | EC | gene rule | PMID
Iron (Fe+2) transport out via proton antiport (periplasm) | Fe2+ [cytosol] + H+ [periplasm] → Fe2+ [periplasm] + H+ [cytosol] | several | - | LF_bin_17_GM000482 | -
Ferroxidase | 4 Fe2+ + 4 H+ + O2 → 4 Iron (Fe3+) + 2 H2O | periplasm | 1.16.3.1 | - | -
Hydrogen sulfide oxidation | Hydrogen sulfide + 2 O2 → 2 H+ + Sulfate | cytosol | - | none (spontaneous) | -
Potassium transport in via proton symport (periplasm) | H+ [periplasm] + Potassium [periplasm] → H+ [cytosol] + Potassium [cytosol] | several | - | LF_bin_17_GM000233 or (LF_bin_17_GM000232 and LF_bin_17_GM000233) | -
Nitrious oxide transport (diffusion) | Nitrous oxide [periplasm] ⇌ Nitrous oxide [cytosol] | several | - | none (spontaneous) | -
Ammonia reversible transport (periplasm) | Ammonium [periplasm] ⇌ Ammonium [cytosol] | several | - | none (spontaneous) | -
O2 transport via diffusion (periplasm) | O2 [periplasm] ⇌ O2 [cytosol] | several | - | none (spontaneous) | -
Phosphate transport via ABC system (uptake, periplasm) | ATP [cytosol] + H2O [cytosol] + Phosphate [periplasm] → ADP [cytosol] + H+ [cytosol] + 2 Phosphate [cytosol] | several | 3.6.3.27 | - | -
Zinc (Zn+2) transport out via proton antiport (periplasm) | H+ [periplasm] + Zinc [cytosol] → H+ [cytosol] + Zinc [periplasm] | several | - | LF_bin_17_GM000482 | -
Cadmium (Cd+2) transport out via proton antiport (periplasm) | Cadmium [cytosol] + H+ [periplasm] → Cadmium [periplasm] + H+ [cytosol] | several | - | LF_bin_17_GM000482 | -
Cadmium (+2) transport in via permease (no H+) | Cadmium [periplasm] → Cadmium [cytosol] | several | - | - | -
Cobalt (Co+2) transport out via proton antiport (periplasm) | Co2+ [cytosol] + H+ [periplasm] → Co2+ [periplasm] + H+ [cytosol] | several | - | LF_bin_17_GM000482 | -
Cobalt transport in via permease (no H+) | Co2+ [periplasm] → Co2+ [cytosol] | several | - | - | -
Nickle (Ni+2) transport out via proton antiport (periplasm) | H+ [periplasm] + Nickel [cytosol] → H+ [cytosol] + Nickel [periplasm] | several | - | LF_bin_17_GM000482 | -
Nickel (+2) transport in via permease (no H+) | Nickel [periplasm] → Nickel [cytosol] | several | - | - | -

Genes: LF_bin_17_GM000482, LF_bin_17_GM000233, LF_bin_17_GM000232

Subsystem: Inorganic Ion Transport and Metabolism